A KEGG organism pathway
Organism: Canis lupus dingo (dingo) (Eukaryotes > Animals > Mammals > Carnivora)
Genes are placed on KEGG's reference pathway by orthology. The organism may not use every step.

[Reaction sequence 1]
Step 1: Pantothenate => D-4'-Phosphopantothenate. ATP + Pantothenate <=> ADP + D-4'-Phosphopantothenate (R03018, EC 2.7.1.33). Catalysed by type II pantothenate kinase: PANK3 (112651463), PANK1 (112672034), PANK2 (112673647).
Step 2: D-4'-Phosphopantothenate => (R)-4'-Phosphopantothenoyl-L-cysteine. ATP + D-4'-Phosphopantothenate + L-Cysteine <=> AMP + Diphosphate + (R)-4'-Phosphopantothenoyl-L-cysteine (R04230, EC 6.3.2.51). Catalysed by phosphopantothenate---cysteine ligase (ATP): PPCS (112642265).
Step 3: (R)-4'-Phosphopantothenoyl-L-cysteine => Pantetheine 4'-phosphate. (R)-4'-Phosphopantothenoyl-L-cysteine <=> Pantetheine 4'-phosphate + CO2 (R03269, EC 4.1.1.36). Catalysed by phosphopantothenoylcysteine decarboxylase: PPCDC (112675568).
Step 4: Pantetheine 4'-phosphate <=> Dephospho-CoA. ATP + Pantetheine 4'-phosphate <=> Diphosphate + Dephospho-CoA (R03035, EC 2.7.7.3). Catalysed by phosphopantetheine adenylyltransferase / dephospho-CoA kinase: COASY (112655381).
Step 5: Dephospho-CoA => CoA. ATP + Dephospho-CoA <=> ADP + CoA (R00130, EC 2.7.1.24). Catalysed by phosphopantetheine adenylyltransferase / dephospho-CoA kinase: COASY.

[Reaction sequence 2]
Step 1: Uracil <=> 5,6-Dihydrouracil. 5,6-Dihydrouracil + NADP+ <=> Uracil + NADPH + H+ (R00978, EC 1.3.1.2). Catalysed by dihydropyrimidine dehydrogenase (NADP+): DPYD (112640799).
Step 2: 5,6-Dihydrouracil => 3-Ureidopropionate. 5,6-Dihydrouracil + H2O <=> 3-Ureidopropionate (R02269, EC 3.5.2.2). Catalysed by dihydropyrimidinase: DPYS (112662056).
Step 3: 3-Ureidopropionate => beta-Alanine. 3-Ureidopropionate + H2O <=> beta-Alanine + CO2 + Ammonia (R00905, EC 3.5.1.6). Catalysed by beta-ureidopropionase: UPB1 (112676912).
Step 4: New starting compound: Thymine => (R)-5,6-Dihydrothymine. (R)-5,6-Dihydrothymine + NADP+ <=> Thymine + NADPH + H+ (R01415, EC 1.3.1.2). Catalysed by dihydropyrimidine dehydrogenase (NADP+): DPYD.
Step 5: (R)-5,6-Dihydrothymine => (R)-3-Ureidoisobutyrate. (R)-5,6-Dihydrothymine + H2O <=> (R)-3-Ureidoisobutyrate (R03055, EC 3.5.2.2). Catalysed by dihydropyrimidinase: DPYS.
Step 6: (R)-3-Ureidoisobutyrate => (R)-3-Amino-2-methylpropanoate. (R)-3-Ureidoisobutyrate + H2O <=> (R)-3-Amino-2-methylpropanoate + CO2 + Ammonia (R04666, EC 3.5.1.6). Catalysed by beta-ureidopropionase: UPB1.

[Further reactions]
- L-Valine <=> 3-Methyl-2-oxobutanoic acid. L-Valine + 2-Oxoglutarate <=> 3-Methyl-2-oxobutanoic acid + L-Glutamate (R01214, EC 2.6.1.42). Catalysed by branched-chain amino acid aminotransferase: BCAT2 (112645184), BCAT1 (112665529).
- L-Aspartate => beta-Alanine. L-Aspartate <=> beta-Alanine + CO2 (R00489, EC 4.1.1.11). Catalysed by sulfinoalanine decarboxylase / aspartate 1-decarboxylase: CSAD (112667195), GADL1 (112668663).
- 3-Aminopropanal => beta-Alanine. 3-Aminopropanal + NAD+ + H2O <=> beta-Alanine + NADH + H+ (R00904, EC 1.2.1.3). Catalysed by aldehyde dehydrogenase (NAD+): ALDH16A1 (112645149), ALDH1B1 (112650106), ALDH2 (112676558).
- Pantetheine 4'-phosphate <=> Dephospho-CoA. Dephospho-CoA + H2O <=> Pantetheine 4'-phosphate + AMP (R03036, EC 3.6.1.9). Catalysed by ectonucleotide pyrophosphatase/phosphodiesterase family member 1/3: ENPP3 (112641233), ENPP1 (112643909).
- CoA + Apo-[acyl-carrier protein] => Acyl-carrier protein + Adenosine 3',5'-bisphosphate. CoA + Apo-[acyl-carrier protein] <=> Adenosine 3',5'-bisphosphate + Acyl-carrier protein (R01625, EC 2.7.8.-). Catalysed by 4'-phosphopantetheinyl transferase: AASDHPPT (112671420).
- Pantetheine => Pantetheine 4'-phosphate. ATP + Pantetheine <=> ADP + Pantetheine 4'-phosphate (R02971, EC 2.7.1.33). Catalysed by type II pantothenate kinase: PANK3, PANK1, PANK2.
- Pantetheine => Pantothenate. Pantetheine + H2O <=> Pantothenate + Cysteamine (R02973, EC 3.5.1.92). Catalysed by pantetheine hydrolase: 112644136.
- N-((R)-Pantothenoyl)-L-cysteine => (R)-4'-Phosphopantothenoyl-L-cysteine. ATP + N-((R)-Pantothenoyl)-L-cysteine <=> ADP + (R)-4'-Phosphopantothenoyl-L-cysteine (R04391, EC 2.7.1.33). Catalysed by type II pantothenate kinase: PANK3, PANK1, PANK2.

The pathway described above: Pantothenate and CoA biosynthesis - Canis lupus dingo (dingo)
KEGG pathway clud00770
Class: Metabolism > Metabolism of cofactors and vitamins

[Modules complete in this genome]
- Pyrimidine degradation, uracil => beta-alanine, thymine => 3-aminoisobutanoate (M00046)
- Coenzyme A biosynthesis, pantothenate => CoA (M00120)
